Phosphonate and phosphinate metabolism in an organism or community that the file does not name
Subsystem of gel_base_model (margu2/iGEL604-GEM), a genome-scale metabolic model of an organism or community that the file does not name. It holds 4 reactions and 3 genes.

- H2O + NAD+ + Phosphonoacetaldehyde ⇌ NADH + H+ + Phosphonoacetate in the system. phosphonoacetaldehyde:NAD+ oxidoreductase (EC 1.2.1.-), encoded by IB49_01455. Included by getKEGGModelForOrganism (using HMMs)
- Acetyl-CoA + Demethylphosphinothricin ⇌ CoA + N-Acetyldemethylphosphinothricin in the system. acetyl-CoA:demethylphosphinothricin N-acetyltransferase (EC 2.3.1.183), encoded by IB49_06575. Included by getKEGGModelForOrganism (using HMMs)
- Acetyl-CoA + L-Phosphinothricin ⇌ CoA + N-Acetylphosphinothricin in the system. acetyl-CoA:phosphinothricin N-acetyltransferase (EC 2.3.1.183), encoded by IB49_06575. Included by getKEGGModelForOrganism (using HMMs)
- ATP + Methylphosphonate ⇌ Adenine + alpha-D-Ribose 1-methylphosphonate 5-triphosphate in the system. ATP:methylphosphonate 5-triphosphoribosyltransferase (EC 2.7.8.37), encoded by IB49_08675. Included by getKEGGModelForOrganism (using HMMs)

Genes: IB49_01455, IB49_06575, IB49_08675